Path2Models BMID000000140334: genome-scale metabolic model of Gluconacetobacter xylinus (strain NBRC 3288 / BCRC 11682 / LMG 1693)
Generated automatically from KEGG and MetaCyc with the SuBliMinaL Toolbox for the Path2Models project (PMID 24180668). The file also holds 1771 placeholder transport steps without genes, one for each metabolite, which are not listed.

The model has 1775 reactions, 3477 metabolites and 1591 genes. Metabolites by compartment: intracellular 1722, extracellular 1722, biomass 33.
The model assigns no subsystems; reactions are grouped by the KEGG pathway of their KEGG reaction, so a group may be only a fragment of its pathway. Arrows are two-way because the pipeline did not curate directions.

Subsystems (reactions, genes):
- Reactions with no subsystem: 692, 695
- Purine metabolism: 83, 126
- Pyrimidine metabolism: 65, 74
- Porphyrin and chlorophyll metabolism: 48, 64
- Arginine and proline metabolism: 45, 63
- Fatty acid biosynthesis: 43, 12
- Glycolysis / Gluconeogenesis: 42, 83
- Cysteine and methionine metabolism: 41, 51
- Pyruvate metabolism: 40, 76
- Phenylalanine, tyrosine and tryptophan biosynthesis: 32, 37
- Pentose phosphate pathway: 31, 57
- Glycine, serine and threonine metabolism: 30, 48
- Methane metabolism: 28, 52
- Amino sugar and nucleotide sugar metabolism: 27, 42
- Carbon fixation pathways in prokaryotes: 27, 53
- Aminoacyl-tRNA biosynthesis: 27, 53
- Citrate cycle (TCA cycle): 26, 41
- Glyoxylate and dicarboxylate metabolism: 24, 30
- Pantothenate and CoA biosynthesis: 24, 33
- Valine, leucine and isoleucine biosynthesis: 24, 23
- Starch and sucrose metabolism: 23, 33
- Alanine, aspartate and glutamate metabolism: 23, 37
- One carbon pool by folate: 22, 23
- Glycerophospholipid metabolism: 22, 33
- Folate biosynthesis: 22, 21
- Carbon fixation in photosynthetic organisms: 21, 29
- Glutathione metabolism: 21, 37
- Phenylalanine metabolism: 21, 40
- Ubiquinone and other terpenoid-quinone biosynthesis: 20, 10
- Histidine metabolism: 18, 22
- Nicotinate and nicotinamide metabolism: 17, 24
- Biotin metabolism: 17, 14
- Terpenoid backbone biosynthesis: 17, 20
- Valine, leucine and isoleucine degradation: 16, 18
- Tyrosine metabolism: 16, 19
- Lysine biosynthesis: 16, 23
- Lipopolysaccharide biosynthesis: 16, 22
- Fructose and mannose metabolism: 15, 22
- Propanoate metabolism: 15, 21
- Tryptophan metabolism: 15, 17
- Sulfur metabolism: 15, 20
- Peptidoglycan biosynthesis: 15, 21
- Vitamin B6 metabolism: 15, 10
- Riboflavin metabolism: 14, 16
- beta-Alanine metabolism: 12, 14
- Cyanoamino acid metabolism: 12, 13
- Thiamine metabolism: 12, 20
- Benzoate degradation: 11, 19
- Nitrogen metabolism: 11, 16
- Selenocompound metabolism: 11, 20
- Fatty acid degradation: 10, 21
- Butanoate metabolism: 9, 27
- Chlorocyclohexane and chlorobenzene degradation: 9, 5
- Steroid degradation: 9, 3
- Galactose metabolism: 8, 8
- Lysine degradation: 8, 5
- Aminobenzoate degradation: 8, 5
- Streptomycin biosynthesis: 8, 15
- Inositol phosphate metabolism: 7, 8
- Glycerolipid metabolism: 7, 15
- Fatty acid elongation: 6, 1
- C5-Branched dibasic acid metabolism: 6, 14
- D-Glutamine and D-glutamate metabolism: 6, 16
- Biosynthesis of unsaturated fatty acids: 5, 5
- Tropane, piperidine and pyridine alkaloid biosynthesis: 5, 4
- Chloroalkane and chloroalkene degradation: 5, 5
- Xylene degradation: 5, 13
- Pentose and glucuronate interconversions: 4, 7
- Glucosinolate biosynthesis: 4, 4
- Isoquinoline alkaloid biosynthesis: 4, 5
- Styrene degradation: 4, 9
- Taurine and hypotaurine metabolism: 4, 12
- Polyketide sugar unit biosynthesis: 4, 9
- Naphthalene degradation: 4, 4
- Lipoic acid metabolism: 4, 2
- Atrazine degradation: 4, 6
- Dioxin degradation: 4, 14
- Betalain biosynthesis: 4, 1
- Caprolactam degradation: 3, 2
- Phosphonate and phosphinate metabolism: 3, 3
- Butirosin and neomycin biosynthesis: 3, 5
- Arachidonic acid metabolism: 3, 4
- Toluene degradation: 3, 3
- Carotenoid biosynthesis: 3, 5
- Sphingolipid metabolism: 3, 2
- Ascorbate and aldarate metabolism: 2, 6
- Novobiocin biosynthesis: 2, 5
- Fluorobenzoate degradation: 2, 2
- D-Alanine metabolism: 2, 5
- Limonene and pinene degradation: 2, 1
- Sesquiterpenoid and triterpenoid biosynthesis: 2, 2
- Glycosphingolipid biosynthesis - ganglio series: 2, 1
- Retinol metabolism: 2, 3
- Glycosaminoglycan degradation: 2, 1
- Phenylpropanoid biosynthesis: 2, 2
- Polycyclic aromatic hydrocarbon degradation: 2, 1
- Benzoxazinoid biosynthesis: 1, 3
- Biosynthesis of vancomycin group antibiotics: 1, 2
- Tetracycline biosynthesis: 1, 4
- Aflatoxin biosynthesis: 1, 4
- Zeatin biosynthesis: 1, 1
- N-Glycan biosynthesis: 1, 2
- Biosynthesis of ansamycins: 1, 2
- Geraniol degradation: 1, 1
- Drug metabolism - other enzymes: 1, 1
- Biosynthesis of type II polyketide products: 1, 3
- Indole alkaloid biosynthesis: 1, 1

Biomass reaction BIOMASS_REACTION: glycine + L-tyrosine zwitterion + L-aspartate(1-) + L-lysinium(1+) + L-threonine zwitterion + L-isoleucine zwitterion + L-leucine zwitterion + L-valine zwitterion + L-argininium(1+) + L-asparagine zwitterion + glutamate(1-) + L-glutamine zwitterion + L-proline + L-histidine zwitterion + L-alanine zwitterion + L-serine + L-cysteine zwitterion + L-methionine zwitterion + L-phenylalanine + L-tryptophan zwitterion + AMP + GMP(3-) + CMP + UMP(2-) + dAMP + dGMP(2-) + dCMP(2-) + dTMP + glycogen + ATP => ADP + phosphate + biomass